# Spermidine Biosynthesis I (SMP0485858)

Organism: Escherichia coli IAI39
Category: Metabolite Pathway / Metabolic
Propagated by homology from SMP0002054

## Description
Spermidine is formed from decarboxy-SAM and putrescine by catalyzing spermidine synthase (also knowns as polyamine aminopropyltransferase). The source of putrescine is transported from outside of cell by putrescine/spermidine ABC transporter. Decarboxy-SAM comes from S-Adenosylmethionine with catalyzation of adenosylmethionine decarboxylase and cofactors: pyruvic acid and magnesium. The other product of the aminopropyltransferase reaction is S-methyl-5'-thioadenosine (MTA), which can be recycled back to L-methionine in many organisms, but not in E. coli. Inhibition of E. coli adenosylmethionine decarboxylase by spermidine appears to be the most significant regulator of polyamine biosynthesis, probably limiting it when the intracellular spermidine concentration becomes excessive. In E. coli most intracellular spermidine is bound to nucleic acids and phospholipids. (EcoCyc)

## References
PMID 3316212, PMID 8202364, PMID 9278503, PMID 2666401, PMID 3526348, PMID 8366082, PMID 1939142, PMID 8905232